KBase model GCF_000953735.1: Biotin metabolism
Organism: Moritella viscosa
3 reactions and 3 genes.
The model file names no subsystems; reactions are grouped by the subsystem or pathway that their identifiers have in BiGG, VMH, KEGG or MetaCyc, so a group may be only a fragment of its pathway.

1. 6-Carboxyhexanoyl-CoA:L-alanine C-carboxyhexanoyltransferase (decarboxylating) (rxn02297_c0), EC 2.3.1.47
   L-Alanine + H+ + Pimeloyl-CoA => CoA + CO2 + 8-Amino-7-oxononanoate  (cytosol)
   Genes: MVIS_RS10015

2. S-Adenosyl-L-methionine:8-amino-7-oxononanoate aminotransferase (rxn02312_c0), EC 2.6.1.62
   S-Adenosyl-L-methionine + 8-Amino-7-oxononanoate <=> 7-8-Diaminononanoate + S-Adenosyl-4-methylthio-2-oxobutanoate  (cytosol)
   Genes: MVIS_RS10005

3. 7,8-Diaminononanoate:carbon-dioxide cyclo-ligase (rxn02277_c0), EC 6.3.3.3
   ATP + CO2 + 7-8-Diaminononanoate => ADP + Phosphate + 3 H+ + Dethiobiotin  (cytosol)
   Genes: MVIS_RS10025